akk_GCF_018847155.1 (Zhangjyfree/fast-mic-manuscript): UDP-alpha-D-glucose biosynthesis I
Organism: an organism or community that the file does not name
5 reactions and 1 gene.

reaction | equation | compartment | EC | gene rule | PMID
alpha-D-Glucose 1-phosphate 1,6-phosphomutase | Glucose-1-phosphate <=> D-glucose-6-phosphate | cytosol | 5.4.2.2 | NZ_CP072024_1_209 | -
D-Ribose 1,5-phosphomutase | Ribose 1-phosphate <=> ribose-5-phosphate | cytosol | 5.4.2.2 | NZ_CP072024_1_209 | -
alpha-D-Hexose 1-phosphate 1,6-phosphomutase | alpha-D-Hexose 1-phosphate <=> alpha-D-Hexose 6-phosphate | cytosol | 5.4.2.2 | NZ_CP072024_1_209 | -
alpha-D-glucose 1,6-phosphomutase | Glucose-1-phosphate <=> beta-D-Glucose 6-phosphate | cytosol | 5.4.2.2 | NZ_CP072024_1_209 | -
D-Ribose 1,5-phosphomutase | Ribose 1-phosphate <=> alpha-D-Ribose 5-phosphate | cytosol | 5.4.2.2 | NZ_CP072024_1_209 | -